Secondary transporters in an organism or community that the file does not name
Subsystem of SRR9205593.asm1 (Gibbons-Lab/2021_microbiome_course_data), a genome-scale metabolic model of an organism or community that the file does not name. It holds 6 reactions and 7 genes.
The model file names no subsystems; reactions are grouped by the subsystem or pathway that their identifiers have in BiGG, VMH, KEGG or MetaCyc, so a group may be only a fragment of its pathway.

1. ABG4t2
   4-aminobenzoate-glutamate [extracellular space] + H+ [extracellular space] -> 4-aminobenzoate-glutamate [cytosol] + H+ [cytosol]
   Genes: k141_19_31

2. CAt6
   Calcium [cytosol] + Sodium [extracellular space] <-> Calcium [extracellular space] + Sodium [cytosol]
   Genes: k141_113_57

3. GALt2_3
   Beta D-Galactose [extracellular space] + H+ [extracellular space] -> Beta D-Galactose [cytosol] + H+ [cytosol]

4. NAt6
   H+ [extracellular space] + Sodium [extracellular space] -> H+ [cytosol] + Sodium [cytosol]
   Genes: k141_104_8 or k141_83_59 or k141_97_23

5. D sorbitol transport in via proton symport (SBTt2)
   H+ [extracellular space] + D-Sorbitol [extracellular space] -> H+ [cytosol] + D-Sorbitol [cytosol]
   Genes: k141_113_46

6. Major Facilitator(MFS) TCDB:2.A.1.14.6 (r2136)
   Sodium [extracellular space] + Phosphate [extracellular space] -> Sodium [cytosol] + Phosphate [cytosol]
   Genes: k141_71_19